A KEGG organism pathway
Organism: Staphylococcus aureus subsp. aureus 6850 (MSSA) (Prokaryotes > Bacteria > Bacilli > Staphylococcus)
Genes are placed on KEGG's reference pathway by orthology. The organism may not use every step.

[Genes]
* nth (RSAU_001324): endonuclease III, putative [K10773; EC 3.2.2.-, 4.2.99.18]
* ung (RSAU_000532): uracil-DNA glycosylase, putative [K03648; EC 3.2.2.27]
* mutY (RSAU_001755): A-G-specific adenine glycosylase, putative [K03575; EC 3.2.2.31]
* RSAU_002178: 3-methyladenine DNA glycosylase, putative [K03652; EC 3.2.2.21]
* mutM (RSAU_001547): formamidopyrimidine-DNA glycosidaseMutM, putative [K10563; EC 3.2.2.23, 4.2.99.18]
* RSAU_000894: 3-methyladenine DNA glycosylase, putative [K01247; EC 3.2.2.21]
* RSAU_001524: DNA-3-methyladenine glycosidase [K01246; EC 3.2.2.20]
* nfo (RSAU_001422): endonuclease IV, putative [K01151; EC 3.1.21.2]
* polA (RSAU_001548): DNA polymerase I [K02335; EC 2.7.7.7]
* recJ (RSAU_001497): single-stranded-DNA-specific exonuclease RecJ [K07462; EC 3.1.-.-]
* ligA (RSAU_001791): DNA ligase, NAD-dependent [K01972; EC 6.5.1.2]

This pathway is Base excision repair - Staphylococcus aureus subsp. aureus 6850 (MSSA).
KEGG pathway saue03410
Class: Genetic Information Processing > Replication and repair
